One subsystem of MCF7_Zielinski_2017_core_trimmed (MathCancer/PhysiCell), a genome-scale metabolic model of Homo sapiens: 5 reactions and 5 genes.
The model file names no subsystems; reactions are grouped by the subsystem or pathway that their identifiers have in BiGG, VMH, KEGG or MetaCyc, so a group may be only a fragment of its pathway.

1. serine C-palmitoyltransferase, EC 2.3.1.50
   H+ + Palmitoyl-CoA (n-C16:0CoA) + L-Serine => 3-Dehydrosphinganine + CO2 + Coenzyme A  (cytosol)
   Genes: SPTLC1 and SPTLC2

2. 3-Dehydrosphinganine reductase, EC 1.1.1.102
   3-Dehydrosphinganine + H+ + Nicotinamide adenine dinucleotide - reduced => Nicotinamide adenine dinucleotide + Sphinganine  (cytosol)
   Genes: KDSR

3. dihydrosphingosine N-acyltransferase
   R total Coenzyme A + Sphinganine => Coenzyme A + dihydroceramide (homo sapiens) + H+  (cytosol)

4. dihydroceramide desaturase
   dihydroceramide (homo sapiens) + Nicotinamide adenine dinucleotide => ceramide (homo sapiens) + H+ + Nicotinamide adenine dinucleotide - reduced  (cytosol)
   Genes: DEGS1 or DEGS1

5. Sphingomyelin synthase (homo sapiens)
   ceramide (homo sapiens) + Phosphatidylcholine (homo sapiens) => diacylglycerol (homo sapiens) + sphingomyelin (homo sapiens)  (cytosol)
   Genes: SGMS1

Subsystem: Sphingolipid metabolism